# Cardiolipin Biosynthesis CL(14:1(11Z)/14:1(11Z)/16:1(9Z)/28:1(11Z)) (PW009442)

Organism: Saccharomyces cerevisiae S288C
Source: YMDB

## Reactions of these enzymes among the pathway's metabolites
1. PA(14:1(11Z)/14:1(11Z)) + Hydrogen Ion + Cytidine triphosphate => Pyrophosphate + CDP-DG(14:1(11Z)/14:1(11Z)); enzyme: Phosphatidate cytidylyltransferase (CDS1), Phosphatidate cytidylyltransferase, mitochondrial (TAM41)
2. CDP-DG(14:1(11Z)/14:1(11Z)) + Glycerol 3-phosphate => PGP(16:0/16:0) + Hydrogen Ion + Cytidine monophosphate; enzyme: CDP-diacylglycerol--glycerol-3-phosphate 3-phosphatidyltransferase (PGS1)
3. PGP(16:0/16:0) + water => phosphate + PG(16:0/16:0); enzyme: Phosphatidylglycerophosphatase GEP4, mitochondrial (GEP4)
4. PG(16:0/16:0) + CDP-DG(16:1(9Z)/28:1(11Z)) => Cytidine monophosphate + Hydrogen Ion + CL(14:1(11Z)/14:1(11Z)/16:1(9Z)/28:1(11Z)); enzyme: Cardiolipin synthase (CRD1)
5. CL(14:1(11Z)/14:1(11Z)/16:1(9Z)/28:1(11Z)) => 1-MLCL(0:0/16:0/16:0/16:0); enzyme: Cld1p (N1P9W4)
6. 2-MLCL(16:0/16:0/16:0/0:0) => CL(14:1(11Z)/14:1(11Z)/16:1(9Z)/28:1(11Z)); enzyme: Taz1p (N1NWI7)

## Proteins
Probable 1-acyl-sn-glycerol-3-phosphate acyltransferase (SLC1, YDL052C, P33333); Glycerol-3-phosphate O-acyltransferase 1 (GPT1, YBL011W, P32784); Glycerol-3-phosphate O-acyltransferase 2 (GPT2, YKR067W, P36148); Lysophospholipid acyltransferase (ALE1, YOR175C, Q08548); CDP-diacylglycerol--glycerol-3-phosphate 3-phosphatidyltransferase (PGS1, YCL004W, P25578); Phosphatidate cytidylyltransferase (CDS1, YBR029C, P38221); Cardiolipin synthase (CRD1, YDL142C, Q07560); Lipase 5 (TGL5, YOR081C, Q12043); Lipase 4 (TGL4, YKR089C, P36165); Phosphatidylglycerophosphatase GEP4, mitochondrial (GEP4, YHR100C, P38812); Taz1p (N1NWI7); Cld1p (N1P9W4); Mitochondrial distribution and morphology protein 35 (MDM35, YKL053C-A, O60200); Mitochondrial distribution and morphology protein 10 (MDM10, YAL010C, P18409); Maintenance of mitochondrial morphology protein 1 (MMM1, YLL006W, P41800); Mitochondrial distribution and morphology protein 34 (MDM34, YGL219C, P53083); Phosphatidate cytidylyltransferase, mitochondrial (TAM41, YGR046W, P53230); Protein UPS1, mitochondrial (UPS1, YLR193C, Q05776); Lysophosphatidic acid:oleoyl-CoA acyltransferase 1 (LOA1, YPR139C, Q06508); Mitochondrial distribution and morphology protein 12 (MDM12, YOL009C, Q92328)

## Metabolites
Coenzyme A; Glycerol 3-phosphate; Pyrophosphate; LPA(16:0/0:0); Cytidine triphosphate; Palmityl-CoA; Dihydroxyacetone phosphate; Cytidine monophosphate; NADPH; NADP; hexadec-2-enoyl-CoA; palmitoyl-CoA; hydron; water; phosphate; PA(16:0/16:1(9Z)); CL(14:1(11Z)/14:1(11Z)/16:1(9Z)/28:1(11Z)); 1-MLCL(0:0/16:0/16:0/16:0); 2-MLCL(16:0/16:0/16:0/0:0); CDP-DG(14:1(11Z)/14:1(11Z)); CDP-DG(16:1(9Z)/28:1(11Z)); PA(14:1(11Z)/14:1(11Z)); PGP(16:0/16:0); PG(16:0/16:0); Glycerone phosphate